Cardiolipin Biosynthesis CL(i-13:0/19:0/i-21:0/i-21:0) (PW247391)

Organism: Homo sapiens
Category: Metabolic

Summary:
Cardiolipin (CL) is an important component of the inner mitochondrial membrane where it constitutes about 20% of the total lipid composition. It is essential for the optimal function of numerous enzymes that are involved in mitochondrial energy metabolism (Wikipedia). Cardiolipin biosynthesis occurs mainly in the mitochondria, but there also exists an alternative synthesis route for CDP-diacylglycerol that takes place in the endoplasmic reticulum. This second route may supplement this pathway. All membrane-localized enzymes are coloured dark green in the image. First, dihydroxyacetone phosphate (or glycerone phosphate) from glycolysis is used by the cytosolic enzyme glycerol-3-phosphate dehydrogenase [NAD(+)] to synthesize sn-glycerol 3-phosphate. Second, the mitochondrial outer membrane enzyme glycerol-3-phosphate acyltransferase esterifies an acyl-group to the sn-1 position of sn-glycerol 3-phosphate to form 1-acyl-sn-glycerol 3-phosphate (lysophosphatidic acid or LPA). Third, the enzyme 1-acyl-sn-glycerol-3-phosphate acyltransferase converts LPA into phosphatidic acid (PA or 1,2-diacyl-sn-glycerol 3-phosphate) by esterifying an acyl-group to the sn-2 position of the glycerol backbone. PA is then transferred to the inner mitochondrial membrane to continue cardiolipin synthesis. Fourth, magnesium-dependent phosphatidate cytidylyltransferase catalyzes the conversion of PA into CDP-diacylglycerol. Fifth, CDP-diacylglycerol--glycerol-3-phosphate 3-phosphatidyltransferase synthesizes phosphatidylglycerophosphate (PGP). Sixth, phosphatidylglycerophosphatase and protein-tyrosine phosphatase dephosphorylates PGP to form phosphatidylglycerol (PG). Last, cardiolipin synthase catalyzes the synthesis of cardiolipin by transferring a phosphatidyl group from a second CDP-diacylglycerol to PG. It requires a divalent metal cation cofactor.

Proteins:
Glycerol-3-phosphate dehydrogenase [NAD(+)], cytoplasmic (GPD1, P21695); 1-Acyl-sn-glycerol-3-phosphate acyltransferase epsilon (AGPAT5, Q9NUQ2); Phosphatidate cytidylyltransferase 2 (CDS2, O95674); CDP-diacylglycerol--glycerol-3-phosphate 3-phosphatidyltransferase, mitochondrial (PGS1, Q32NB8); Phosphatidylglycerophosphatase and protein-tyrosine phosphatase 1 (PTPMT1, Q8WUK0); Cardiolipin synthase (CRLS1, Q9UJA2); Glycerol-3-phosphate acyltransferase

Genes in the diagram:
GPAM

Metabolites:
CDP-DG(i-21:0/i-21:0); Coenzyme A; Cytidine monophosphate; Cytidine triphosphate; Dihydroxyacetone phosphate; Glycerol 3-phosphate; Hydrogen Ion; Isotridecanoyl-CoA; LysoPA(i-13:0/0:0); NAD; NADH; Nonadecanoyl-CoA; PG(16:0/16:0); Phosphate; Pyrophosphate; Water

Reactions among these elements:
1. Dihydroxyacetone phosphate + NADH => Glycerol 3-phosphate + NAD; catalyst: Glycerol-3-phosphate dehydrogenase [NAD(+)], cytoplasmic (GPD1)
2. Isotridecanoyl-CoA + Glycerol 3-phosphate => Coenzyme A + LysoPA(i-13:0/0:0); catalyst: Glycerol-3-phosphate acyltransferase (GPAM)

References:
PMID 16678169, PMID 21173190, PMID 22409430, PMID 16460752